Lipopolysaccharide Biosynthesis / Recycling in Escherichia coli (genome 562.46745)
Subsystem of BiGGr 562_46745, a genome-scale metabolic model of Escherichia coli (genome 562.46745). It holds 72 reactions and 46 genes.
The model file names no subsystems; reactions are grouped by the subsystem or pathway that their identifiers have in BiGG, VMH, KEGG or MetaCyc, so a group may be only a fragment of its pathway.

1. sedoheptulose 7-phosphate isomerase, EC 5.3.1.28
   sedoheptulose 7-phosphate(2-) → D-glycero-D-manno-heptose 7-phosphate(2-)  (cytosol)
   Genes: JBPOLEAL_04417

2. D-glycero-D-manno-heptose 7-phosphate kinase
   ATP(4-) + D-glycero-D-manno-heptose 7-phosphate(2-) → ADP(3-) + D-glycero-beta-D-manno-heptose 1,7-bisphosphate(4-) + hydron  (cytosol)
   Genes: JBPOLEAL_00766

3. D-glycero-D-manno-heptose 1,7-bisphosphate phosphatase
   D-glycero-beta-D-manno-heptose 1,7-bisphosphate(4-) + H2O → D-glycero-beta-D-manno-heptose 1-phosphate(2-) + phosphate  (cytosol)
   Genes: JBPOLEAL_04468

4. D-glycero-D-manno-hepose 1-phosphate adenyltransferase, EC 2.7.7.70
   ATP(4-) + D-glycero-beta-D-manno-heptose 1-phosphate(2-) + hydron → ADP-D-glycero-beta-D-manno-heptose(2-) + diphosphate(3-)  (cytosol)
   Genes: JBPOLEAL_00766

5. ADP-D-glycero-D-manno-heptose epimerase, EC 5.1.3.20
   ADP-D-glycero-beta-D-manno-heptose(2-) → ADP-L-glycero-beta-D-manno-heptose(2-)  (cytosol)
   Genes: JBPOLEAL_00177

6. heptosyltransferase I (LPS core synthesis), EC 2.4
   ADP-L-glycero-beta-D-manno-heptose(2-) + (Kdo)2-lipid A(6-) (E. coli) → ADP(3-) + hydron + heptosyl-(KDO)2-lipid A(6-)  (cytosol)
   Genes: JBPOLEAL_00175

7. Heptosyltransferase II (LPS core synthesis)
   ADP-L-glycero-beta-D-manno-heptose(2-) + heptosyl-(KDO)2-lipid A(6-) → Heptosyl-heptosyl-kdo2-lipidA + ADP(3-) + hydron  (cytosol)
   Genes: JBPOLEAL_00176

8. LPS heptose kinase I (LPS core synthesis)
   Heptosyl-heptosyl-kdo2-lipidA + ATP(4-) → Phospho-heptosyl-heptosyl-kdo2-lipidA + ADP(3-) + hydron  (cytosol)
   Genes: JBPOLEAL_00169

9. Heptosyltransferase III (LPS core synthesis)
   Phospho-heptosyl-heptosyl-kdo2-lipidA + ADP-L-glycero-beta-D-manno-heptose(2-) → Heptosyl-phospho-heptosyl-heptosyl-kdo2-lipidA + ADP(3-) + hydron  (cytosol)
   Genes: JBPOLEAL_00167

10. LPS heptose kinase II (LPS core synthesis)
   Heptosyl-phospho-heptosyl-heptosyl-kdo2-lipidA + ATP(4-) → Phospho-heptosyl-phospho-heptosyl-heptosyl-kdo2-lipidA + ADP(3-) + hydron  (cytosol)
   Genes: GAP

11. 3-deoxy-D-manno-octulosonic acid transferase III (LPS core biosynthesis)
   Phospho-heptosyl-phospho-heptosyl-heptosyl-kdo2-lipidA + CMP-3-deoxy-beta-D-manno-octulosonate(2-) → Kdo-phospho-heptosyl-phospho-heptosyl-heptosyl-kdo2-lipidA + cytidine 5'-monophosphate(2-) + hydron  (cytosol)
   Genes: GAP

12. Rhamnosyltransferase I (LPS core biosynthesis)
   Kdo-phospho-heptosyl-phospho-heptosyl-heptosyl-kdo2-lipidA + dTDP-6-deoxy-beta-L-mannose(2-) → Inner core oligosaccharide lipid A (E coli) + dTDP(3-) + hydron  (cytosol)
   Genes: GAP

13. Glucosyltransferase I (LPS core synthesis)
   Inner core oligosaccharide lipid A (E coli) + UDP-alpha-D-glucose(2-) → Glucosyl-inner core oligosaccharide lipid A + hydron + UDP(3-)  (cytosol)
   Genes: JBPOLEAL_00168

14. Galactosyltransferase I (LPS core synthesis)
   Glucosyl-inner core oligosaccharide lipid A + UDP-alpha-D-glucose(2-) → Galactosyl-glucosyl-inner core oligosaccharide lipid A + hydron + UDP(3-)  (cytosol)
   Genes: GAP

15. Glucosyltransferase II (LPS core synthesis)
   Galactosyl-glucosyl-inner core oligosaccharide lipid A + UDP-alpha-D-glucose(2-) → Glucosyl-galactosyl-glucosyl-inner core oligosaccharide lipid A + hydron + UDP(3-)  (cytosol)
   Genes: GAP

16. Glucosyltransferase III (LPS core synthesis)
   Glucosyl-galactosyl-glucosyl-inner core oligosaccharide lipid A + UDP-alpha-D-glucose(2-) → Glucosyl-glucosyl-galactosyl-glucosyl-inner core oligosaccharide lipid A + hydron + UDP(3-)  (cytosol)
   Genes: GAP

17. Heptosyltransferase IV (LPS core synthesis)
   Glucosyl-glucosyl-galactosyl-glucosyl-inner core oligosaccharide lipid A + ADP-L-glycero-beta-D-manno-heptose(2-) → Core oligosaccharide lipid A + ADP(3-) + hydron  (cytosol)
   Genes: GAP

18. Core oligosaccharide lipid A transport via ABC system (periplasm)
   Core oligosaccharide lipid A [cytosol] + ATP(4-) [cytosol] + H2O [cytosol] → Core oligosaccharide lipid A [periplasm] + ADP(3-) [cytosol] + hydron [cytosol] + phosphate [cytosol]
   Genes: JBPOLEAL_03664

19. 4-amino-4-deoxy-L-arabinotransferase (LPS lipid A modification, periplasmic face of membrane))
   Core oligosaccharide lipid A + Undecaprenyl phosphate-4-amino-4-deoxy-L-arabinose → 4-Amino-4-deoxy-L-arabinose modified core oligosaccharide lipid A + ditrans,polycis-undecaprenyl phosphate(2-)  (periplasm)
   Genes: JBPOLEAL_01574

20. Arabinose modified core oligosaccharide lipid A transport via ABC system (periplasm to extracellular)
   4-Amino-4-deoxy-L-arabinose modified core oligosaccharide lipid A [periplasm] + ATP(4-) [cytosol] + H2O [cytosol] → 4-Amino-4-deoxy-L-arabinose modified core oligosaccharide lipid A [extracellular space] + ADP(3-) [cytosol] + hydron [cytosol] + phosphate [cytosol]
   Genes: JBPOLEAL_04791 and JBPOLEAL_04792 and JBPOLEAL_00617 and JBPOLEAL_00615 and JBPOLEAL_00616 and JBPOLEAL_04610 and JBPOLEAL_03993

21. undecaprenyl phosphate transport (cytoplasm to periplasm)
   ditrans,polycis-undecaprenyl phosphate(2-) [periplasm] → ditrans,polycis-undecaprenyl phosphate(2-) [cytosol]

22. Undecaprenyl phosphate-L-Ara4FN transferase
   ditrans,polycis-undecaprenyl phosphate(2-) + UDP-4-deoxy-4-formamido-beta-L-arabinopyranose(2-) → Undecaprenyl phosphate-4-amino-4-formyl-L-arabinose + UDP(3-)  (cytosol)
   Genes: JBPOLEAL_01577

23. Undecaprenyl phosphate-L-Ara4FN formylase
   Undecaprenyl phosphate-4-amino-4-formyl-L-arabinose + H2O → Undecaprenyl phosphate-4-amino-4-deoxy-L-arabinose + formate  (cytosol)
   Genes: JBPOLEAL_01575

24. Transport (cytoplasm to periplasm)
   Undecaprenyl phosphate-4-amino-4-deoxy-L-arabinose [cytosol] → Undecaprenyl phosphate-4-amino-4-deoxy-L-arabinose [periplasm]
   Genes: JBPOLEAL_01572 and JBPOLEAL_01573

25. Lipid A core kinase (periplasm)
   Core oligosaccharide lipid A + ditrans,polycis-undecaprenyl diphosphate(3-) → Core oligosaccharide lipid A diphosphate + ditrans,polycis-undecaprenyl phosphate(2-)  (periplasm)
   Genes: JBPOLEAL_01656

26. Core oligosaccharide lipid A diphosphate transport via ABC system (periplasm to extracellular)
   Core oligosaccharide lipid A diphosphate [periplasm] + ATP(4-) [cytosol] + H2O [cytosol] → Core oligosaccharide lipid A diphosphate [extracellular space] + ADP(3-) [cytosol] + hydron [cytosol] + phosphate [cytosol]
   Genes: JBPOLEAL_04791 and JBPOLEAL_04792 and JBPOLEAL_00617 and JBPOLEAL_00615 and JBPOLEAL_00616 and JBPOLEAL_04610 and JBPOLEAL_03993

27. Core oligosaccharide lipid A transport via ABC system (periplasm to extracellular)
   Core oligosaccharide lipid A [periplasm] + ATP(4-) [cytosol] + H2O [cytosol] → Core oligosaccharide lipid A [extracellular space] + ADP(3-) [cytosol] + hydron [cytosol] + phosphate [cytosol]
   Genes: JBPOLEAL_03993 and JBPOLEAL_00616 and JBPOLEAL_04791 and JBPOLEAL_00615 and JBPOLEAL_00617 and JBPOLEAL_04610 and JBPOLEAL_04792

28. Core oligosaccharide lipid A:hexadecanoate transferase (n-C16:0) (extracellular membrane)
   Core oligosaccharide lipid A + hydron + hexadecanoate → Hepta-acylated core oligosaccharide lipid A (E. coli) + H2O  (extracellular space)
   Genes: JBPOLEAL_04011

29. O16 anitgen (x4) ligase (periplasm)
   Core oligosaccharide lipid A + (O16 antigen)x4 undecaprenyl diphosphate → (O16 antigen)x4 core oligosaccharide lipid A + hydron + ditrans,polycis-undecaprenyl diphosphate(3-)  (periplasm)
   Genes: GAP

30. O16 antigen (x4) core oligosaccharide lipid A transport via ABC system (periplasm to extracellular)
   (O16 antigen)x4 core oligosaccharide lipid A [periplasm] + ATP(4-) [cytosol] + H2O [cytosol] → (O16 antigen)x4 core oligosaccharide lipid A [extracellular space] + ADP(3-) [cytosol] + hydron [cytosol] + phosphate [cytosol]
   Genes: JBPOLEAL_04791 and JBPOLEAL_04792 and JBPOLEAL_00617 and JBPOLEAL_00615 and JBPOLEAL_00616 and JBPOLEAL_04610 and JBPOLEAL_03993

31. Enterobacterial common antigen (x4) O-antigen ligase (periplasm)
   Core oligosaccharide lipid A + (enterobacterial common antigen)x4 undecaprenyl-diphosphate → (enterobacterial common antigen)x4 core oligosaccharide lipid A + hydron + ditrans,polycis-undecaprenyl diphosphate(3-)  (periplasm)
   Genes: GAP

32. Enterobacterial common antigen (x4) core oligosaccharide lipid A transport via ABC system (periplasm to extracellular)
   (enterobacterial common antigen)x4 core oligosaccharide lipid A [periplasm] + ATP(4-) [cytosol] + H2O [cytosol] → (enterobacterial common antigen)x4 core oligosaccharide lipid A [extracellular space] + ADP(3-) [cytosol] + hydron [cytosol] + phosphate [cytosol]
   Genes: JBPOLEAL_04791 and JBPOLEAL_04792 and JBPOLEAL_00617 and JBPOLEAL_00615 and JBPOLEAL_00616 and JBPOLEAL_04610 and JBPOLEAL_03993

33. 3-deoxy -D-manno-octulosonic -acid 8-phosphate synthase, EC 2.5.1.55
   aldehydo-D-arabinose 5-phosphate(2-) + H2O + phosphonatoenolpyruvate → 3-deoxy-alpha-D-manno-2-octulosonate-8-phosphate(3-) + phosphate  (cytosol)
   Genes: JBPOLEAL_02982

34. 3-deoxy-manno-octulosonate-8-phosphatase, EC 3.1.3.45
   H2O + 3-deoxy-alpha-D-manno-2-octulosonate-8-phosphate(3-) → 3-deoxy-alpha-D-manno-oct-2-ulosonate + phosphate  (cytosol)
   Genes: JBPOLEAL_00618

35. 3-deoxy-manno-octulosonate cytidylyltransferase, EC 2.7.7.38
   CTP(4-) + 3-deoxy-alpha-D-manno-oct-2-ulosonate → CMP-3-deoxy-beta-D-manno-octulosonate(2-) + diphosphate(3-)  (cytosol)
   Genes: JBPOLEAL_03660

36. 3-deoxy-D-manno-octulosonic acid transferase, EC 2.4.99.12
   CMP-3-deoxy-beta-D-manno-octulosonate(2-) + lipid IVA(4-) → cytidine 5'-monophosphate(2-) + hydron + (KDO)-lipid IVA(5-)  (cytosol)
   Genes: JBPOLEAL_00166

37. 3-deoxy-D-manno-octulosonic acid transferase, EC 2.4.99.13
   CMP-3-deoxy-beta-D-manno-octulosonate(2-) + (KDO)-lipid IVA(5-) → cytidine 5'-monophosphate(2-) + hydron + (KDO)2-lipid IVA(6-)  (cytosol)
   Genes: JBPOLEAL_00166

38. Endotoxin Synthesis (lauroyl transferase)
   Dodecanoyl-ACP (n-C12:0ACP) + (KDO)2-lipid IVA(6-) → Acyl carrier protein + KDO(2)-lipid IV(A) with laurate  (cytosol)
   Genes: JBPOLEAL_03254

39. UDP-N-acetylglucosamine acyltransferase
   (R)-3-Hydroxytetradecanoyl-[acyl-carrier protein] + UDP-N-acetyl-alpha-D-glucosamine(2-) ⇌ Acyl carrier protein + UDP-3-O-[(3R)-3-hydroxytetradecanoyl]-N-acetylglucosamine(2-)  (cytosol)
   Genes: JBPOLEAL_03215 and JBPOLEAL_04488

40. UDP-3-O-acetylglucosamine deacetylase, EC 3.5.1.108
   H2O + UDP-3-O-[(3R)-3-hydroxytetradecanoyl]-N-acetylglucosamine(2-) → acetate + UDP-3-O-[(3R)-3-hydroxytetradecanoyl]-alpha-D-glucosamine(1-)  (cytosol)
   Genes: JBPOLEAL_04570

41. UDP-3-O-(3-hydroxymyristoyl)glucosamine acyltransferase
   (R)-3-Hydroxytetradecanoyl-[acyl-carrier protein] + UDP-3-O-[(3R)-3-hydroxytetradecanoyl]-alpha-D-glucosamine(1-) → Acyl carrier protein + UDP-2,3-bis(3-hydroxytetradecanoyl)glucosamine + hydron  (cytosol)
   Genes: JBPOLEAL_04490

42. UDP-sugar hydrolase
   UDP-2,3-bis(3-hydroxytetradecanoyl)glucosamine + H2O → 2 hydron + lipid X(2-) + uridine 5'-monophosphate(2-)  (cytosol)
   Genes: JBPOLEAL_04090

43. Lipid A disaccaride synthase
   UDP-2,3-bis(3-hydroxytetradecanoyl)glucosamine + lipid X(2-) → hydron + 2,3,2',3'-tetrakis(3-hydroxytetradecanoyl)-alpha-D-glucosaminyl-1,6-beta-D-glucosamine 1-phosphate(2-) + UDP(3-)  (cytosol)
   Genes: JBPOLEAL_04487

44. Tetraacyldisaccharide 4'kinase, EC 2.7.1.130
   ATP(4-) + 2,3,2',3'-tetrakis(3-hydroxytetradecanoyl)-alpha-D-glucosaminyl-1,6-beta-D-glucosamine 1-phosphate(2-) → ADP(3-) + hydron + lipid IVA(4-)  (cytosol)
   Genes: JBPOLEAL_03663

45. Endotoxin Synthesis (myristoyl transferase)
   KDO(2)-lipid IV(A) with laurate + Myristoyl-ACP (n-C14:0ACP) → Acyl carrier protein + (Kdo)2-lipid A(6-) (E. coli)  (cytosol)
   Genes: JBPOLEAL_02119

46. lipid A transport via ABC system (periplasm)
   ATP(4-) [cytosol] + H2O [cytosol] + (Kdo)2-lipid A(6-) (E. coli) [cytosol] → ADP(3-) [cytosol] + hydron [cytosol] + (Kdo)2-lipid A(6-) (E. coli) [periplasm] + phosphate [cytosol]
   Genes: JBPOLEAL_03664

47. Phosphoethanolamine transferase (c-C16:1)
   Phosphatidylethanolamine (dihexadec-9enoyl, n-C16:1) + (Kdo)2-lipid A(6-) (E. coli) → 1,2-di-palmitoleoyl-2-sn-glycerol + Phosphoethanolamine KDO(2)-lipid (A)  (periplasm)
   Genes: JBPOLEAL_00251

48. Phosphoethanolamine lipid A transport via ABC system (periplasm to extracellular)
   Phosphoethanolamine KDO(2)-lipid (A) [periplasm] + ATP(4-) [cytosol] + H2O [cytosol] → Phosphoethanolamine KDO(2)-lipid (A) [extracellular space] + ADP(3-) [cytosol] + hydron [cytosol] + phosphate [cytosol]
   Genes: JBPOLEAL_04791 and JBPOLEAL_04792 and JBPOLEAL_00617 and JBPOLEAL_00615 and JBPOLEAL_00616 and JBPOLEAL_04610 and JBPOLEAL_03993

49. lipid A transport via ABC system (periplasm to extracellular)
   ATP(4-) [cytosol] + H2O [cytosol] + (Kdo)2-lipid A(6-) (E. coli) [periplasm] → ADP(3-) [cytosol] + hydron [cytosol] + (Kdo)2-lipid A(6-) (E. coli) [extracellular space] + phosphate [cytosol]
   Genes: JBPOLEAL_04791 and JBPOLEAL_04792 and JBPOLEAL_00617 and JBPOLEAL_00615 and JBPOLEAL_00616 and JBPOLEAL_04610 and JBPOLEAL_03993

50. Lipid A:hexadecanoate transferase (n-C16:0) (extracellular membrane)
   hydron + hexadecanoate + (Kdo)2-lipid A(6-) (E. coli) → Hepta-acylated KDO(2)-lipid (A) + H2O  (extracellular space)
   Genes: JBPOLEAL_04011

51. Phosphoethanolamine transferase (c-C16:1)
   Phosphatidylethanolamine (dioctadec-11-enoyl, n-C18:1) + (Kdo)2-lipid A(6-) (E. coli) → 1,2-di-[(11Z)-octadecenoyl]glycerol + Phosphoethanolamine KDO(2)-lipid (A)  (periplasm)
   Genes: JBPOLEAL_00251

52. Endotoxin Synthesis (palmitoleoyl ACP)
   Cis-hexadec-9-enoyl-[acyl-carrier protein] (n-C16:1) + (KDO)2-lipid IVA(6-) → Acyl carrier protein + KDO(2)-lipid IV(A) with palmitoleoyl  (cytosol)
   Genes: JBPOLEAL_01457

53. Endotoxin Synthesis (myristoyl transferase)
   KDO(2)-lipid IV(A) with palmitoleoyl + Myristoyl-ACP (n-C14:0ACP) → Acyl carrier protein + Cold adapted KDO(2)-lipid (A)  (cytosol)
   Genes: JBPOLEAL_02119

54. Lipid (cold) A transport via ABC system (periplasm)
   Cold adapted KDO(2)-lipid (A) [cytosol] + ATP(4-) [cytosol] + H2O [cytosol] → Cold adapted KDO(2)-lipid (A) [periplasm] + ADP(3-) [cytosol] + hydron [cytosol] + phosphate [cytosol]
   Genes: JBPOLEAL_03664

55. Cold lipid A transport via ABC system (periplasm to extracellular)
   Cold adapted KDO(2)-lipid (A) [periplasm] + ATP(4-) [cytosol] + H2O [cytosol] → Cold adapted KDO(2)-lipid (A) [extracellular space] + ADP(3-) [cytosol] + hydron [cytosol] + phosphate [cytosol]
   Genes: JBPOLEAL_04791 and JBPOLEAL_04792 and JBPOLEAL_00617 and JBPOLEAL_00615 and JBPOLEAL_00616 and JBPOLEAL_04610 and JBPOLEAL_03993

56. enterobacterial common antigen transferase (flippase, cytoplasm to periplasm)
   alpha-D-FucNAc4-(1->4)-beta-D-ManNAcA-(1->4)-D-GlcNAc-undecaprenyl diphosphate(3-) [cytosol] → alpha-D-FucNAc4-(1->4)-beta-D-ManNAcA-(1->4)-D-GlcNAc-undecaprenyl diphosphate(3-) [periplasm]
   Genes: JBPOLEAL_05286

57. Enterobacterial common antigen polymerase (periplasm)
   2 alpha-D-FucNAc4-(1->4)-beta-D-ManNAcA-(1->4)-D-GlcNAc-undecaprenyl diphosphate(3-) → (enterobacterial common antigen)x2 undecaprenyl-diphosphate + hydron + ditrans,polycis-undecaprenyl diphosphate(3-)  (periplasm)
   Genes: JBPOLEAL_05293 and JBPOLEAL_05284

58. Enterobacterial common antigen polymerase (periplasm)
   (enterobacterial common antigen)x2 undecaprenyl-diphosphate + alpha-D-FucNAc4-(1->4)-beta-D-ManNAcA-(1->4)-D-GlcNAc-undecaprenyl diphosphate(3-) → (enterobacterial common antigen)x3 undecaprenyl-diphosphate + hydron + ditrans,polycis-undecaprenyl diphosphate(3-)  (periplasm)
   Genes: JBPOLEAL_05293 and JBPOLEAL_05284

59. Enterobacterial common antigen polymerase (periplasm)
   (enterobacterial common antigen)x3 undecaprenyl-diphosphate + alpha-D-FucNAc4-(1->4)-beta-D-ManNAcA-(1->4)-D-GlcNAc-undecaprenyl diphosphate(3-) → (enterobacterial common antigen)x4 undecaprenyl-diphosphate + hydron + ditrans,polycis-undecaprenyl diphosphate(3-)  (periplasm)
   Genes: JBPOLEAL_05293 and JBPOLEAL_05284

60. UDP-glucuronate C-4'' decarboxylase, EC 1.1.1.305
   NAD(1-) + UDP-alpha-D-glucuronate(3-) → CO2 + NADH(2-) + UDP-beta-L-threo-pentopyranos-4-ulose(2-)  (cytosol)
   Genes: JBPOLEAL_01576

61. UDP-4''-ketopentose:UDP-4-amino-4-deoxy-L-arabinose aminotransferase, EC 2.6.1.87
   L-glutamate(1-) + UDP-beta-L-threo-pentopyranos-4-ulose(2-) ⇌ 2-oxoglutarate(2-) + UDP-4-amino-4-deoxy-beta-L-arabinopyranose(1-)  (cytosol)
   Genes: JBPOLEAL_01878

62. UDP-L-Ara4N formyltransferase, EC 2.1.2.13
   (6R)-10-formyltetrahydrofolate(2-) + UDP-4-amino-4-deoxy-beta-L-arabinopyranose(1-) → hydron + (6S)-5,6,7,8-tetrahydrofolate(2-) + UDP-4-deoxy-4-formamido-beta-L-arabinopyranose(2-)  (cytosol)
   Genes: JBPOLEAL_01576

63. KDO(2)-lipid IV A transport via ABC system (periplasm to extracellular)
   ATP(4-) [cytosol] + H2O [cytosol] + (KDO)2-lipid IVA(6-) [periplasm] → ADP(3-) [cytosol] + hydron [cytosol] + (KDO)2-lipid IVA(6-) [extracellular space] + phosphate [cytosol]
   Genes: JBPOLEAL_04791 and JBPOLEAL_04792 and JBPOLEAL_00617 and JBPOLEAL_00615 and JBPOLEAL_00616 and JBPOLEAL_04610 and JBPOLEAL_03993

64. 3-hydroxybenzoyl-CoA thioesterase
   3-hydroxybenzoyl-CoA(4-) + H2O → 3-hydroxybenzoic acid + coenzyme A(4-)  (cytosol)
   Genes: JBPOLEAL_04037

65. Rhamanosyl-N-acetylglucosamyl-undecaprenyl diphosphate O-acetyltransferase (LPS O16 antigen biosynthesis)
   Rhamanosyl-N-acetylglucosamyl-undecaprenyl diphosphate + acetyl-CoA(4-) → O-acetyl-rhamanosyl-N-acetylglucosamyl-undecaprenyl diphosphate + coenzyme A(4-)  (cytosol)
   Genes: GAP

66. Glucosyltransferase I (LPS O16 antigen biosynthesis)
   O-acetyl-rhamanosyl-N-acetylglucosamyl-undecaprenyl diphosphate + UDP-alpha-D-glucose(2-) → Glucosyl-O-acetyl-rhamanosyl-N-acetylglucosamyl-undecaprenyl diphosphate + hydron + UDP(3-)  (cytosol)
   Genes: GAP

67. Galactofuranosyltransferase (LPS O16 antigen biosynthesis)
   Glucosyl-O-acetyl-rhamanosyl-N-acetylglucosamyl-undecaprenyl diphosphate + UDP-alpha-D-galactofuranose(2-) → Galactofuranosyl-glucosyl-O-acetyl-rhamanosyl-N-acetylglucosamyl-undecaprenyl diphosphate + hydron + UDP(3-)  (cytosol)
   Genes: GAP

68. Glucosyltransferase II (LPS O16 antigen biosynthesis)
   Galactofuranosyl-glucosyl-O-acetyl-rhamanosyl-N-acetylglucosamyl-undecaprenyl diphosphate + UDP-alpha-D-glucose(2-) → O16 antigen undecaprenyl diphosphate + hydron + UDP(3-)  (cytosol)

69. O16 antigen (flippase, cytoplasm to periplasm)
   O16 antigen undecaprenyl diphosphate [cytosol] → O16 antigen undecaprenyl diphosphate [periplasm]
   Genes: GAP

70. O16 antigen polymerase (periplasm)
   (O16 antigen)x2 undecaprenyl diphosphate + O16 antigen undecaprenyl diphosphate → (O16 antigen)x3 undecaprenyl diphosphate + hydron + ditrans,polycis-undecaprenyl diphosphate(3-)  (periplasm)
   Genes: GAP

71. O16 antigen polymerase (periplasm)
   (O16 antigen)x3 undecaprenyl diphosphate + O16 antigen undecaprenyl diphosphate → (O16 antigen)x4 undecaprenyl diphosphate + hydron + ditrans,polycis-undecaprenyl diphosphate(3-)  (periplasm)
   Genes: GAP

72. O16 antigen polymerase (periplasm)
   2 O16 antigen undecaprenyl diphosphate → (O16 antigen)x2 undecaprenyl diphosphate + hydron + ditrans,polycis-undecaprenyl diphosphate(3-)  (periplasm)
   Genes: GAP

Genes: JBPOLEAL_00166, JBPOLEAL_04090, JBPOLEAL_04487, JBPOLEAL_03663, JBPOLEAL_03660, JBPOLEAL_03254, JBPOLEAL_02119, JBPOLEAL_01457, JBPOLEAL_04468, JBPOLEAL_04417, JBPOLEAL_00177, JBPOLEAL_00766, JBPOLEAL_02982, JBPOLEAL_00618, JBPOLEAL_04490, JBPOLEAL_04570, JBPOLEAL_03215, JBPOLEAL_04488, JBPOLEAL_04011, JBPOLEAL_00168, JBPOLEAL_03664, JBPOLEAL_05293, JBPOLEAL_05284, JBPOLEAL_01574, JBPOLEAL_05286, JBPOLEAL_01576, JBPOLEAL_01878, JBPOLEAL_01577, JBPOLEAL_01575, JBPOLEAL_01572, JBPOLEAL_01573, JBPOLEAL_00175, JBPOLEAL_00176, JBPOLEAL_00169, JBPOLEAL_00251, JBPOLEAL_04791, JBPOLEAL_04792, JBPOLEAL_00617, JBPOLEAL_00615, JBPOLEAL_00616, JBPOLEAL_04610, JBPOLEAL_03993, JBPOLEAL_01656, JBPOLEAL_04037, GAP, JBPOLEAL_00167